Transport in an organism or community that the file does not name (part 1 of 2)
Subsystem of SRR9222310.asm1 (Gibbons-Lab/2021_microbiome_course_data), a genome-scale metabolic model of an organism or community that the file does not name. It holds 178 reactions and 129 genes.
The model file names no subsystems; reactions are grouped by the subsystem or pathway that their identifiers have in BiGG, VMH, KEGG or MetaCyc, so a group may be only a fragment of its pathway.

1. 2  hydroxymethyl phenol transport inout via proton symport (2HXMPt6)
   2 Hydroxymethyl phenol [extracellular space] + H+ [extracellular space] <-> 2 Hydroxymethyl phenol [cytosol] + H+ [cytosol]

2. 2 Phosphoglycolate transport inout via proton symport (2PGLYCt6)
   2-Phosphoglycolate [extracellular space] + H+ [extracellular space] <-> 2-Phosphoglycolate [cytosol] + H+ [cytosol]

3. 3  AMP transport inout via proton symport (3AMPt6)
   3 AMP [extracellular space] + H+ [extracellular space] -> 3 AMP [cytosol] + H+ [cytosol]

4. 3  CMP transport in via proton symport (3CMPt6)
   3 CMP [extracellular space] + H+ [extracellular space] -> 3 CMP [cytosol] + H+ [cytosol]

5. 3 methylbutanoic acid transport H symport (3MBAt6)
   3 methylbutanoic acid [cytosol] + H+ [cytosol] <-> 3 methylbutanoic acid [extracellular space] + H+ [extracellular space]

6. 3  UMP transport in via proton symport (3UMPt6)
   3 UMP [extracellular space] + H+ [extracellular space] -> 3 UMP [cytosol] + H+ [cytosol]

7. Trans-4-Hydroxy-L-proline transport (transport mechanism unknown - evidence from biolog data) (4HPRO_LT_Et)
   Trans 4 Hydroxy L proline [extracellular space] <-> Trans 4 Hydroxy L proline [cytosol]

8. 5-Dehydro-D-gluconate transport (transport mechanism unknown - evidence from biolog data) (5DGLCN_Et)
   5-Dehydro-D-gluconate [extracellular space] <-> 5-Dehydro-D-gluconate [cytosol]

9. N-Acetyl-D-glucosamine transport via PEP:Pyr PTS (ACGApts)
   N-Acetyl-D-glucosamine [extracellular space] + Phosphoenolpyruvate [cytosol] -> N-Acetyl-D-glucosamine 6-phosphate [cytosol] + Pyruvate [cytosol]
   Genes: k141_68_132 or (k141_68_386 and k141_68_387) or (k141_47_3 and k141_64_44 and k141_68_386 and k141_68_387)

10. Galactose transport via PTS (GALpts)
   D-Galactose [extracellular space] + Phosphoenolpyruvate [cytosol] <-> D-Galactose 6-phosphate [cytosol] + Pyruvate [cytosol]
   Genes: k141_54_81 and k141_68_386 and k141_68_387

11. Lactose transport via PEP:Pyr PTS (LACpts)
   Lactose [extracellular space] + Phosphoenolpyruvate [cytosol] <-> Lactose-6-phosphate [cytosol] + Pyruvate [cytosol]
   Genes: k141_54_81

12. Dipeptide transport via ABC system ala-gln (ALAGLNtr)
   Ala-Gln [extracellular space] + ATP [cytosol] + H2O [cytosol] -> ADP [cytosol] + Ala-Gln [cytosol] + H+ [cytosol] + Phosphate [cytosol]

13. Dipeptide transport via ABC system ala-gly (ALAGLYtr)
   L-alanylglycine [extracellular space] + ATP [cytosol] + H2O [cytosol] -> ADP [cytosol] + L-alanylglycine [cytosol] + H+ [cytosol] + Phosphate [cytosol]

14. Dipeptide transport via ABC system ala-his (ALAHIStr)
   Ala-His [extracellular space] + ATP [cytosol] + H2O [cytosol] -> ADP [cytosol] + Ala-His [cytosol] + H+ [cytosol] + Phosphate [cytosol]

15. Dipeptide transport via ABC system ala-leu (ALALEUt)
   Ala-Leu [extracellular space] + ATP [cytosol] + H2O [cytosol] -> ADP [cytosol] + Ala-Leu [cytosol] + H+ [cytosol] + Phosphate [cytosol]

16. Dipeptide transport via ABC system ala-thr (ALATHRtr)
   Ala-L-Thr-L [extracellular space] + ATP [cytosol] + H2O [cytosol] -> ADP [cytosol] + Ala-L-Thr-L [cytosol] + H+ [cytosol] + Phosphate [cytosol]

17. L-alanine transport via ABC system (ALAabc)
   L-Alanine [extracellular space] + ATP [cytosol] + H2O [cytosol] -> ADP [cytosol] + L-Alanine [cytosol] + H+ [cytosol] + Phosphate [cytosol]
   Genes: k141_28_100 or k141_28_99 or k141_54_46 or k141_68_222 or k141_68_223 or (k141_24_78 and k141_24_79 and k141_24_80 and k141_24_81)

18. Arbutin transport via PEPPyr PTS (ARBTpts)
   Arbutin [extracellular space] + Phosphoenolpyruvate [cytosol] -> Arbutin 6-phosphate [cytosol] + Pyruvate [cytosol]
   Genes: (k141_64_44 and k141_68_387) or (k141_68_386 and k141_68_387) or (k141_68_132 and k141_68_386 and k141_68_387)

19. L-arabinose transport via ABC system (ARBabc), EC 3.6.3.17
   L-Arabinose [extracellular space] + ATP [cytosol] + H2O [cytosol] -> ADP [cytosol] + L-Arabinose [cytosol] + H+ [cytosol] + Phosphate [cytosol]
   Genes: k141_61_9

20. L-ascorbate transport via PEP:Pyr PTS (ASCBpts)
   L-Ascorbate [extracellular space] + Phosphoenolpyruvate [cytosol] -> L-ascorbate-6-phosphate [cytosol] + Pyruvate [cytosol]
   Genes: k141_68_386 and k141_68_387

21. L-aspartate transport via ABC system (ASPabc), EC 3.6.3.21
   L-Aspartate [extracellular space] + ATP [cytosol] + H2O [cytosol] -> ADP [cytosol] + L-Aspartate [cytosol] + H+ [cytosol] + Phosphate [cytosol]
   Genes: k141_28_100 or k141_28_99 or k141_54_46 or k141_68_222 or k141_68_223 or (k141_47_20 and k141_68_223) or (k141_33_66 and k141_54_134 and k141_6_2)

22. Beta Alanine transport in via proton symport (BALAt2r)
   Beta-Alanine [extracellular space] + H+ [extracellular space] -> Beta-Alanine [cytosol] + H+ [cytosol]
   Genes: k141_68_201

23. Biotin ABC transporter (BTNt)
   ATP [cytosol] + Biotin [extracellular space] + H2O [cytosol] -> ADP [cytosol] + Biotin [cytosol] + H+ [cytosol] + Phosphate [cytosol]
   Genes: k141_49_111 and k141_49_112 and k141_49_113

24. Calcium efflux  via ABC system (CA2abc1), EC 3.6.3.8
   ATP [cytosol] + Calcium [cytosol] + H2O [cytosol] -> ADP [cytosol] + Calcium [extracellular space] + H+ [cytosol] + Phosphate [cytosol]
   Genes: k141_52_11

25. Cadmium transport out via ABC system (CD2abc1), EC 3.6.3.3, 3.6.3.46
   ATP [cytosol] + Cadmium [cytosol] + H2O [cytosol] -> ADP [cytosol] + Cadmium [extracellular space] + H+ [cytosol] + Phosphate [cytosol]
   Genes: k141_46_47 or k141_54_131

26. Cellobiose transport via ATP transporter (CELLBabc)
   ATP [cytosol] + Cellobiose [extracellular space] + H2O [cytosol] -> ADP [cytosol] + Cellobiose [cytosol] + H+ [cytosol] + Phosphate [cytosol]
   Genes: k141_33_148 and k141_47_6

27. Choline sulfate transport in via ABC system (CHOLSabc_1)
   ATP [cytosol] + Choline sulfate [extracellular space] + H2O [cytosol] -> ADP [cytosol] + Choline sulfate [cytosol] + H+ [cytosol] + Phosphate [cytosol]
   Genes: k141_71_73 and k141_71_74

28. COAt
   Coenzyme A [extracellular space] <-> Coenzyme A [cytosol]

29. L-carnitine transport via ABC system (CRNabc)
   ATP [cytosol] + L-Carnitine [extracellular space] + H2O [cytosol] -> ADP [cytosol] + L-Carnitine [cytosol] + H+ [cytosol] + Phosphate [cytosol]
   Genes: k141_71_74 or (k141_71_73 and k141_71_74)

30. L-cysteine transport via ABC system (CYSabc), EC 3.6.3.21
   ATP [cytosol] + L-Cysteine [extracellular space] + H2O [cytosol] -> ADP [cytosol] + L-Cysteine [cytosol] + H+ [cytosol] + Phosphate [cytosol]
   Genes: k141_28_100 or k141_28_99 or k141_54_46 or k141_68_222 or k141_68_223 or (k141_24_22 and k141_54_136 and k141_71_30)

31. Major Facilitator(MFS) TCDB:2.A.1.14.6 (Clt)
   Chloride [extracellular space] <-> Chloride [cytosol]
   Genes: k141_68_485

32. D-alanine transport via proton symport (DALAt2r)
   D-Alanine [extracellular space] + H+ [extracellular space] -> D-Alanine [cytosol] + H+ [cytosol]
   Genes: k141_68_130 or k141_71_26

33. Dodecanoate transport via proton symport (DDCAt2pp)
   Dodecanoate (n-C12:0) [periplasm] + H+ [periplasm] -> Dodecanoate (n-C12:0) [cytosol] + H+ [cytosol]

34. Dextrin transport in via proton symport (DEXTRINt2)
   Dextrin [extracellular space] + H+ [extracellular space] -> Dextrin [cytosol] + H+ [cytosol]

35. Dihydroxyacetone transport via facilitated diffusion (DHAt)
   Dihydroxyacetone [extracellular space] <-> Dihydroxyacetone [cytosol]
   Genes: k141_54_33

36. Dipeptide transport via ABC system  ala asp (DIPEPabc1)
   Ala L asp L [extracellular space] + ATP [cytosol] + H2O [cytosol] -> ADP [cytosol] + Ala L asp L [cytosol] + H+ [cytosol] + Phosphate [cytosol]
   Genes: k141_33_111 and k141_33_113

37. Dipeptide transport via ABC system  gly glu (DIPEPabc10)
   ATP [cytosol] + Gly glu L [extracellular space] + H2O [cytosol] -> ADP [cytosol] + Gly glu L [cytosol] + H+ [cytosol] + Phosphate [cytosol]
   Genes: k141_33_111 and k141_33_113

38. Dipeptide transport via ABC system  met ala (DIPEPabc12)
   ATP [cytosol] + H2O [cytosol] + Met L ala L C8H16N2O3S [extracellular space] -> ADP [cytosol] + H+ [cytosol] + Met L ala L C8H16N2O3S [cytosol] + Phosphate [cytosol]
   Genes: k141_33_111 and k141_33_113

39. Dipeptide transport via ABC system  gly asp (DIPEPabc13)
   ATP [cytosol] + Gly asp L [extracellular space] + H2O [cytosol] -> ADP [cytosol] + Gly asp L [cytosol] + H+ [cytosol] + Phosphate [cytosol]
   Genes: k141_33_111 and k141_33_113

40. Dipeptide transport via ABC system  gly pro L (DIPEPabc14)
   ATP [cytosol] + Gly pro L C7H12N2O3 [extracellular space] + H2O [cytosol] -> ADP [cytosol] + Gly pro L C7H12N2O3 [cytosol] + H+ [cytosol] + Phosphate [cytosol]
   Genes: k141_33_111 and k141_33_113

41. Dipeptide transport via ABC system  cgly (DIPEPabc15)
   ATP [cytosol] + Cys Gly [extracellular space] + H2O [cytosol] -> ADP [cytosol] + Cys Gly [cytosol] + H+ [cytosol] + Phosphate [cytosol]
   Genes: k141_33_111 and k141_33_113

42. Dipeptide transport via ABC system  ala glu (DIPEPabc3)
   Ala L glu L [extracellular space] + ATP [cytosol] + H2O [cytosol] -> ADP [cytosol] + Ala L glu L [cytosol] + H+ [cytosol] + Phosphate [cytosol]
   Genes: k141_33_111 and k141_33_113

43. Dipeptide transport via ABC system  gly asn (DIPEPabc8)
   ATP [cytosol] + Gly asn L [extracellular space] + H2O [cytosol] -> ADP [cytosol] + Gly asn L [cytosol] + H+ [cytosol] + Phosphate [cytosol]
   Genes: k141_33_111 and k141_33_113

44. 5-Deoxy-D-ribose transport by diffusion (DRIBtex_1)
   5'-deoxyribose [cytosol] -> 5'-deoxyribose [extracellular space]

45. D-serine transport via proton symport (DSERt2)
   H+ [extracellular space] + D-Serine [extracellular space] -> H+ [cytosol] + D-Serine [cytosol]
   Genes: k141_68_130 or k141_71_26

46. Iron (II) transport via ABC system (FE2abc)
   ATP [cytosol] + Fe2+ [extracellular space] + H2O [cytosol] -> ADP [cytosol] + Fe2+ [cytosol] + H+ [cytosol] + Phosphate [cytosol]
   Genes: k141_68_225 or k141_68_289 or k141_71_44 or k141_7_47 or (k141_68_224 and k141_68_225)

47. Iron (III) transport via ABC system (FE3abc), EC 3.6.3.30
   ATP [cytosol] + Iron (Fe3+) [extracellular space] + H2O [cytosol] -> ADP [cytosol] + Iron (Fe3+) [cytosol] + H+ [cytosol] + Phosphate [cytosol]
   Genes: k141_33_38 or k141_35_29 or k141_68_288 or k141_68_355 or (k141_54_56 and k141_68_288) or (k141_68_288 and k141_68_289)

48. Ferric iron uptake, plasma membrane (FE3t)
   Iron (Fe3+) [extracellular space] <-> Iron (Fe3+) [cytosol]
   Genes: (k141_61_3 and k141_61_4) or (k141_61_3 and k141_61_4 and k141_61_5)

49. Iron  III  dicitrate transport via ABC system (FEDCabc)
   ATP [cytosol] + 2 Citrate [extracellular space] + Iron (Fe3+) [extracellular space] + H2O [cytosol] -> ADP [cytosol] + 2 Citrate [cytosol] + Iron (Fe3+) [cytosol] + H+ [cytosol] + Phosphate [cytosol]
   Genes: k141_68_288 or k141_71_44 or (k141_54_56 and k141_68_288) or (k141_68_159 and k141_68_288)

50. D-fructose transport via PEP:Pyr PTS (FRUpts)
   D-Fructose [extracellular space] + Phosphoenolpyruvate [cytosol] -> D-Fructose 1-phosphate [cytosol] + Pyruvate [cytosol]
   Genes: k141_24_45 or k141_68_26 or (k141_24_45 and k141_24_47) or (k141_24_45 and k141_24_50) or (k141_24_46 and k141_24_49) or (k141_24_45 and k141_68_386 and k141_68_387) or (k141_24_46 and k141_68_386 and k141_68_387) or (k141_24_47 and k141_68_386 and k141_68_387) or (k141_68_26 and k141_68_386 and k141_68_387) or (k141_24_45 and k141_24_47 and k141_24_50 and k141_68_386 and k141_68_387)

51. Galactomannan transport via ABC system (GALMAN4abc)
   ATP [cytosol] + Galactomannan(n=4 repeat units mannose, alpha-1,4 man) [extracellular space] + H2O [cytosol] -> ADP [cytosol] + Galactomannan(n=4 repeat units mannose, alpha-1,4 man) [cytosol] + H+ [cytosol] + Phosphate [cytosol]
   Genes: k141_33_113 and k141_33_114 and k141_50_16

52. Galactomannan transport via ABC system (GALMAN6abc)
   ATP [cytosol] + Galactomannan(n=6 repeat units mannose, alpha-1,4 man) [extracellular space] + H2O [cytosol] -> ADP [cytosol] + Galactomannan(n=6 repeat units mannose, alpha-1,4 man) [cytosol] + H+ [cytosol] + Phosphate [cytosol]
   Genes: k141_33_113 and k141_33_114 and k141_50_16

53. Galactitol transport via PEP:Pyr PTS (GALTpts)
   Galactitol [extracellular space] + Phosphoenolpyruvate [cytosol] -> Galactitol 1-phosphate [cytosol] + Pyruvate [cytosol]
   Genes: k141_68_386 and k141_68_387

54. D-galactose transport via ABC system (GALabc), EC 3.6.3.17
   ATP [cytosol] + D-Galactose [extracellular space] + H2O [cytosol] -> ADP [cytosol] + D-Galactose [cytosol] + H+ [cytosol] + Phosphate [cytosol]
   Genes: k141_61_9

55. D galactose transport in via proton symport (GALt2)
   D-Galactose [extracellular space] + H+ [extracellular space] -> D-Galactose [cytosol] + H+ [cytosol]
   Genes: k141_64_44

56. D-glucosamine transport via PEP:Pyr PTS (GAMpts)
   D-Glucosamine [extracellular space] + Phosphoenolpyruvate [cytosol] -> D-Glucosamine 6-phosphate [cytosol] + Pyruvate [cytosol]
   Genes: k141_55_31 or k141_68_132 or (k141_68_386 and k141_68_387) or (k141_47_3 and k141_68_386 and k141_68_387)

57. Gamma butyrobetaine transport in via ABC system (GBBTNabc)
   ATP [cytosol] + Gamma-butyrobetaine [extracellular space] + H2O [cytosol] -> ADP [cytosol] + Gamma-butyrobetaine [cytosol] + H+ [cytosol] + Phosphate [cytosol]
   Genes: k141_71_73 and k141_71_74

58. Glucomannan transport via ABC system (GLCMAN4abc)
   ATP [cytosol] + Glucomannan (n=4 repeat units, glc beta-1,4 man) [extracellular space] + H2O [cytosol] -> ADP [cytosol] + Glucomannan (n=4 repeat units, glc beta-1,4 man) [cytosol] + H+ [cytosol] + Phosphate [cytosol]
   Genes: k141_33_113 and k141_33_114 and k141_50_16

59. Glucomannan transport via ABC system (GLCMAN6abc)
   ATP [cytosol] + Glucomannan (n=6 repeat units, glc beta-1,4 man) [extracellular space] + H2O [cytosol] -> ADP [cytosol] + Glucomannan (n=6 repeat units, glc beta-1,4 man) [cytosol] + H+ [cytosol] + Phosphate [cytosol]
   Genes: k141_33_113 and k141_33_114 and k141_50_16

60. D-glucose transport via ABC system (GLCabc), EC 3.6.3.17
   ATP [cytosol] + D-Glucose [extracellular space] + H2O [cytosol] -> ADP [cytosol] + D-Glucose [cytosol] + H+ [cytosol] + Phosphate [cytosol]
   Genes: k141_61_8 or k141_61_9

61. D-glucose transport via PEP:Pyr PTS (GLCpts)
   D-Glucose [extracellular space] + Phosphoenolpyruvate [cytosol] -> D-Glucose 6-phosphate [cytosol] + Pyruvate [cytosol]
   Genes: k141_64_44 or k141_68_132 or (k141_24_45 and k141_68_386 and k141_68_387) or (k141_24_46 and k141_68_386 and k141_68_387) or (k141_24_47 and k141_68_386 and k141_68_387) or (k141_47_3 and k141_68_386 and k141_68_387)

62. L-glutamine transport via ABC system (GLNabc), EC 3.6.3.21
   ATP [cytosol] + L-Glutamine [extracellular space] + H2O [cytosol] -> ADP [cytosol] + L-Glutamine [cytosol] + H+ [cytosol] + Phosphate [cytosol]
   Genes: k141_28_100 or k141_28_99 or k141_54_113 or k141_54_46 or k141_68_149 or k141_68_222 or k141_68_223 or (k141_33_66 and k141_33_67) or (k141_68_223 and k141_71_30 and k141_71_31) or (k141_53_2 and k141_54_137 and k141_6_2 and k141_71_30) or (k141_54_134 and k141_54_135 and k141_54_136 and k141_54_137)

63. L-glutamate transport via ABC system (GLUabc), EC 3.6.3.21
   ATP [cytosol] + L-Glutamate [extracellular space] + H2O [cytosol] -> ADP [cytosol] + L-Glutamate [cytosol] + H+ [cytosol] + Phosphate [cytosol]
   Genes: k141_28_100 or k141_28_99 or k141_54_46 or k141_68_222 or k141_68_223 or (k141_47_20 and k141_68_223) or (k141_68_222 and k141_68_223) or (k141_33_66 and k141_54_134 and k141_6_2)

64. Glycine betaine transport via ABC system (GLYBabc)
   ATP [cytosol] + Glycine betaine [extracellular space] + H2O [cytosol] -> ADP [cytosol] + Glycine betaine [cytosol] + H+ [cytosol] + Phosphate [cytosol]
   Genes: k141_68_479 or k141_71_74 or (k141_71_73 and k141_71_74)

65. Glycine betaine transport via proton symport, reversible (GLYBt2r)
   Glycine betaine [extracellular space] + H+ [extracellular space] -> Glycine betaine [cytosol] + H+ [cytosol]
   Genes: k141_28_3

66. Sn-Glycerol 3-phosphate transport via ABC system (GLYC3Pabc), EC 3.6.3.20
   ATP [cytosol] + Glycerol 3-phosphate [extracellular space] + H2O [cytosol] -> ADP [cytosol] + Glycerol 3-phosphate [cytosol] + H+ [cytosol] + Phosphate [cytosol]
   Genes: k141_61_9 or (k141_61_10 and k141_61_8)

67. Gly-Cys ABC transporters (GLYCYSabc)
   ATP [cytosol] + Gly-Cys [extracellular space] + H2O [cytosol] -> ADP [cytosol] + Gly-Cys [cytosol] + Phosphate [cytosol]

68. Dipeptide transport via ABC system gly-gln (GLYGLNtr)
   ATP [cytosol] + Gly-Gln [extracellular space] + H2O [cytosol] -> ADP [cytosol] + Gly-Gln [cytosol] + H+ [cytosol] + Phosphate [cytosol]

69. Tripeptide transport (GLYGLYGLNtr)
   ATP [cytosol] + Glycine-glycine-glutamine tripeptide [extracellular space] + H2O [cytosol] -> ADP [cytosol] + Glycine-glycine-glutamine tripeptide [cytosol] + H+ [cytosol] + Phosphate [cytosol]

70. Gly-Leu ABC transporters (GLYLEUtr)
   ATP [cytosol] + Gly-Leu [extracellular space] + H2O [cytosol] -> ADP [cytosol] + Gly-Leu [cytosol] + Phosphate [cytosol]

71. Dipeptide transport via ABC system gly-met (GLYMETtr)
   ATP [cytosol] + Gly-Met [extracellular space] + H2O [cytosol] -> ADP [cytosol] + Gly-Met [cytosol] + H+ [cytosol] + Phosphate [cytosol]

72. Gly-Phe ABC transporters (GLYPHEtr)
   ATP [cytosol] + Gly-Phe [extracellular space] + H2O [cytosol] -> ADP [cytosol] + Gly-Phe [cytosol] + Phosphate [cytosol]

73. Gly-Try ABC transporters (GLYTYRabc)
   ATP [cytosol] + Gly-Tyr [extracellular space] + H2O [cytosol] -> ADP [cytosol] + Gly-Tyr [cytosol] + Phosphate [cytosol]

74. Glycine transport via ABC system (GLYabcpp)
   ATP [cytosol] + Glycine [periplasm] + H2O [cytosol] -> ADP [cytosol] + Glycine [cytosol] + H+ [cytosol] + Phosphate [cytosol]
   Genes: (k141_53_2 and k141_59_1 and k141_68_222) or (k141_24_78 and k141_24_79 and k141_24_80 and k141_24_81)

75. Glutathione transport (GTHRDt2_1)
   ATP [cytosol] + Reduced glutathione [extracellular space] + H2O [cytosol] -> ADP [cytosol] + Reduced glutathione [cytosol] + H+ [cytosol] + Phosphate [cytosol]
   Genes: k141_49_123 or (k141_33_111 and k141_47_6) or (k141_54_136 and k141_71_30) or (k141_68_223 and k141_71_30)

76. H2s transport (diffusion) (H2St1)
   Hydrogen sulfide [cytosol] <-> Hydrogen sulfide [extracellular space]
   Genes: none (spontaneous)

77. L-histidine transport via ABC system (HISabc), EC 3.6.3.21
   ATP [cytosol] + H2O [cytosol] + L-Histidine [extracellular space] -> ADP [cytosol] + H+ [cytosol] + L-Histidine [cytosol] + Phosphate [cytosol]
   Genes: k141_28_100 or k141_28_99 or k141_47_21 or k141_54_46 or k141_68_222 or k141_68_223

78. L histidine reversible transport via proton symport (HISt2r)
   H+ [extracellular space] + L-Histidine [extracellular space] -> H+ [cytosol] + L-Histidine [cytosol]
   Genes: k141_68_201

79. Hydroxymethl pyrimidine phosphate ABC transport (HMPPtr)
   4-Amino-5-hydroxymethyl-2-methylpyrimidine [extracellular space] + ATP [cytosol] + H2O [cytosol] -> 4-Amino-5-hydroxymethyl-2-methylpyrimidine [cytosol] + ADP [cytosol] + H+ [cytosol] + Phosphate [cytosol]
   Genes: k141_24_30 or (k141_24_30 and k141_24_31)

80. Hydroquinone transport inout via proton symport (HQNt6)
   H+ [extracellular space] + Hydroquinone [extracellular space] <-> H+ [cytosol] + Hydroquinone [cytosol]

81. Indoleacetaldehyde transport  extracellular (ID3ACALDt)
   Indole 3 acetaldehyde [cytosol] <-> Indole 3 acetaldehyde [extracellular space]

82. L-isoleucine transport via ABC system (ILEabc)
   ATP [cytosol] + H2O [cytosol] + L-Isoleucine [extracellular space] -> ADP [cytosol] + H+ [cytosol] + L-Isoleucine [cytosol] + Phosphate [cytosol]
   Genes: k141_28_100 or k141_28_99 or k141_54_46 or k141_68_222 or k141_68_223 or (k141_24_78 and k141_24_79 and k141_24_80 and k141_24_81)

83. L isoleucine reversible transport via proton symport (ILEt2r)
   H+ [extracellular space] + L-Isoleucine [extracellular space] -> H+ [cytosol] + L-Isoleucine [cytosol]
   Genes: k141_64_6

84. Myo-Inositol transport (transport mechanism unknown - evidence from biolog data) (INOST_Et)
   Myo-Inositol [extracellular space] <-> Myo-Inositol [cytosol]

85. Inositol transport in via ABC transport (INSTabc)
   ATP [cytosol] + H2O [cytosol] + Myo-Inositol [extracellular space] -> ADP [cytosol] + H+ [cytosol] + Myo-Inositol [cytosol] + Phosphate [cytosol]
   Genes: k141_61_8

86. Cysteate transport via ABC system (LCYSTabc)
   L-Cysteate [extracellular space] + ATP [cytosol] + H2O [cytosol] -> L-Cysteate [cytosol] + ADP [cytosol] + H+ [cytosol] + Phosphate [cytosol]
   Genes: k141_33_148

87. L-leucine transport via ABC system (LEUabc)
   ATP [cytosol] + H2O [cytosol] + L-Leucine [extracellular space] -> ADP [cytosol] + H+ [cytosol] + L-Leucine [cytosol] + Phosphate [cytosol]
   Genes: k141_28_100 or k141_28_99 or k141_54_46 or k141_68_222 or k141_68_223 or (k141_24_78 and k141_24_79 and k141_24_80 and k141_24_81)

88. L-leucine transport in via sodium symport (LEUt4rpp)
   L-Leucine [periplasm] + Sodium [periplasm] <-> L-Leucine [cytosol] + Sodium [cytosol]
   Genes: k141_64_6

89. L leucine reversible transport via proton symport (LEUt2r)
   H+ [extracellular space] + L-Leucine [extracellular space] -> H+ [cytosol] + L-Leucine [cytosol]
   Genes: k141_64_6